Glycerophospholipid metabolism in Methanobrevibacter smithii 2 (metagenomic species pangenome msp_0924)
Subsystem of Gut microbiome atlas model msp_0924, a genome-scale metabolic model of Methanobrevibacter smithii 2 (metagenomic species pangenome msp_0924). It holds 15 reactions.
The model file names no subsystems; reactions are grouped by the subsystem or pathway that their identifiers have in BiGG, VMH, KEGG or MetaCyc, so a group may be only a fragment of its pathway.

- NADH + H+ + Glycerone-phosphate -> NAD + Glycerol-3-phosphate in the cytosol. sn-Glycerol-3-phosphate:NAD+ 2-oxidoreductase (EC 1.1.1.8, 1.1.1.94, 1.1.1.261), no gene assigned.
- CTP + Glycerol-3-phosphate <-> PPi + CDPglycerol in the cytosol. CTP:sn-glycerol-3-phosphate cytidylyltransferase (EC 2.7.7.39), no gene assigned.
- Glycerol-3-phosphate + CDP-diacylglycerol -> CMP + Phosphatidylglycerophosphate in the cytosol. CDPdiacylglycerol:sn-glycerol-3-phosphate 3-phosphatidyltransferase (EC 2.7.8.5), no gene assigned.
- Glycerol-3-phosphate + Geranylgeranyl diphosphate <-> PPi + sn-3-O-(Geranylgeranyl)glycerol 1-phosphate in the cytosol. Geranylgeranyl diphosphate:sn-glyceryl phosphate (EC 2.5.1.41), no gene assigned.
- Geranylgeranyl diphosphate + sn-3-O-(Geranylgeranyl)glycerol 1-phosphate <-> PPi + 2,3-Bis-O-(geranylgeranyl)glycerol 1-phosphate in the cytosol. Geranylgeranyl diphosphate:sn-3-O-(geranylgeranyl)glycerol (EC 2.5.1.42), no gene assigned.
- CTP + 2,3-Bis-O-(geranylgeranyl)glycerol 1-phosphate <-> PPi + CDP-2,3-bis-O-(geranylgeranyl)-sn-glycerol in the cytosol. CTP:2,3-bis-O-(geranylgeranyl)-sn-glycerol-1-phosphatecytidylyltransferase (EC 2.7.7.67), no gene assigned.
- NADPH + H+ + Glycerone-phosphate -> NADP + Glycerol-3-phosphate in the cytosol. sn-Glycerol-3-phosphate:NADP+ 2-oxidoreductase (EC 1.1.1.261, 1.1.1.94), no gene assigned.
- H2O + Lecithin -> Phosphocholine + 1,2-Diacyl-sn-glycerol in the cytosol. Phosphatidylcholine cholinephosphohydrolase (EC 3.1.4.3), no gene assigned.
- CTP + Phosphocholine <-> PPi + CDPcholine in the cytosol. CTP:choline-phosphate cytidylyltransferase (EC 2.7.7.15), no gene assigned.
- CTP + 1,2-diacyl-sn-glycerol 3-phosphate <-> PPi + CDP-diacylglycerol in the cytosol. CTP:phosphatidate cytidyltransferase (EC 2.7.7.41), no gene assigned.
- H2O + Phosphatidylglycerol -> Glycerol-3-phosphate + 1,2-Diacyl-sn-glycerol in the cytosol. Phosphatidylglycerol cholinephosphohydrolase (EC 3.1.4.3), no gene assigned.
- H2O + H+ + Phosphatidylethanolamine -> Phosphoethanolamine + 1,2-Diacyl-sn-glycerol in the cytosol. Phosphatidylethanolamine cholinephosphohydrolase (EC 3.1.4.3), no gene assigned.
- S-Adenosyl-homocysteine + H+ + Lecithin -> S-Adenosyl-L-methionine + Phosphatidyl-N-dimethylethanolamine in the cytosol. S-Adenosyl-L-methionine:phosphatidyl-N-methylethanolamine (EC 2.1.1.71), no gene assigned.
- S-Adenosyl-L-methionine + Phosphatidylethanolamine -> S-Adenosyl-homocysteine + H+ + Phosphatidyl-N-methylethanolamine in the cytosol. S-Adenosyl-L-methionine:phosphatidylethanolamine N-methyltransferase (EC 2.1.1.17), no gene assigned.
- S-Adenosyl-L-methionine + Phosphatidyl-N-methylethanolamine <-> S-Adenosyl-homocysteine + Phosphatidyl-N-dimethylethanolamine in the cytosol. S-Adenosyl-L-methionine:phosphatidyl-N-methylethanolamine (EC 2.1.1.71), no gene assigned.